One subsystem of reduced_model_ZeLa_P2_Bio145 (LewisLabUCSD/iCHO3K), a genome-scale metabolic model of an organism or community that the file does not name: 16 reactions and 16 genes.

- 5-amino-4-oxopentanoate [cytosol] <=> 5-amino-4-oxopentanoate [mitochondrion]. 5-Aminolevulinate mitochondrial transport, encoded by Slc25a38.
- bilirubin monoglucuronide + udp-d-glucuronate => udp c9h11n2o12p2 + bilirubin beta-diglucuronide in the endoplasmic reticulum. Bilirubin Di-Glucuronide Production, encoded by LOC100755423.
- l-ascorbate + 2 iron (fe3+) => 2 proton + dehydroascorbate + 2 iron (fe2+) in the extracellular space. Fe(III) reduction (ascorbate), encoded by LOC100767807.
- 5 proton + 3 o2 + 3 nicotinamide adenine dinucleotide phosphate - reduced + protoheme c34h30fen4o4 => 3 h2o + 3 nicotinamide adenine dinucleotide phosphate + carbon monoxide + biliverdin cytosol + iron (fe2+) in the cytosol. Heme oxygenase 1 (EC 1.14.99.3), encoded by Hmox1 or Hmox2.
- proton + nicotinamide adenine dinucleotide phosphate - reduced + biliverdin cytosol => nicotinamide adenine dinucleotide phosphate + bilirubin cytosol in the cytosol. Nad(p)h biliverdin reductase (EC 1.3.1.24), encoded by Blvrb or Blvra.
- proton + nicotinamide adenine dinucleotide - reduced + biliverdin cytosol => nicotinamide adenine dinucleotide + bilirubin cytosol in the cytosol. Nadh biliverdin reductase (EC 1.3.1.24), encoded by Blvrb or Blvra.
- 2 5-amino-4-oxopentanoate => proton + 2 h2o + porphobilinogen in the cytosol. porphobilinogen synthase (EC 4.2.1.24), encoded by Alad.
- h2o + 4 porphobilinogen => 4 ammonium + hydroxymethylbilane in the cytosol. hydroxymethylbilane synthase (EC 2.5.1.61, 4.3.1.8), encoded by Hmbs.
- hydroxymethylbilane => h2o + uroporphyrinogen iii in the cytosol. uroporphyrinogen-III synthase (EC 4.2.1.75), encoded by Uros.
- 4 proton + uroporphyrinogen iii => 4 co2 + coproporphyrinogen iii in the cytosol. uroporphyrinogen decarboxylase (uroporphyrinogen III) (EC 4.1.1.37), encoded by Urod.
- 2 proton + o2 + coproporphyrinogen iii => 2 h2o + 2 co2 + protoporphyrinogen ix in the cytosol. coproporphyrinogen oxidase (O2 required) (EC 1.3.3.3), encoded by Cpox.
- 3 o2 + protoporphyrinogen ix <=> 3 hydrogen peroxide + protoporphyrin in the cytosol. GAUGE-R03222, encoded by Ppox.
- protoporphyrinogen ix [cytosol] <=> protoporphyrinogen ix [mitochondrion]. protoporphyrinogen IX mitochondrial transport, encoded by Tmem14c.
- 3 o2 + 2 protoporphyrinogen ix => 6 h2o + 2 protoporphyrin in the mitochondrion. protoporphyrinogen oxidase, mitochondrial (EC 1.3.3.4), encoded by Ppox.
- iron (fe2+) + protoporphyrin => 2 proton + protoheme c34h30fen4o4 in the mitochondrion. Ferrochelatase, mitochondrial (EC 4.99.1.1), encoded by Fech.
- proton + nicotinamide adenine dinucleotide - reduced + 2 aquacob(iii)alamin => 2 h2o + nicotinamide adenine dinucleotide + 2 cob ii alamin c62h88con13o14p in the cytosol. NADH:cob(III)alamine oxidoreductase (EC 1.16.1.3), encoded by Mtrr.

Subsystem: PORPHYRIN METABOLISM